KBase model GCF_000258405.1: Thiamine metabolism
Organism: Ignavibacterium album JCM 16511
5 reactions and 2 genes.
The model file names no subsystems; reactions are grouped by the subsystem or pathway that their identifiers have in BiGG, VMH, KEGG or MetaCyc, so a group may be only a fragment of its pathway.

- ATP + Thiamin <=> AMP + TPP + H+ in the cytosol. ATP:thiamine diphosphotransferase (EC 2.7.6.2), encoded by IALB_RS08700.
- Pyruvate + H+ + Glyceraldehyde3-phosphate => CO2 + 1-deoxy-D-xylulose5-phosphate in the cytosol. 1-Deoxy-D-xylulose-5-phosphate pyruvate-lyase (carboxylating) (EC 2.2.1.7), encoded by IALB_RS10610.
- ATP + H+ + 4-Amino-5-phosphomethyl-2-methylpyrimidine => ADP + 4-Amino-2-methyl-5-diphosphomethylpyrimidine in the cytosol. ATP:4-amino-2-methyl-5-phosphomethylpyrimidine phosphotransferase (EC 2.7.4.7), no gene assigned.
- 4-Methyl-5--2-phosphoethyl-thiazole + 4-Amino-2-methyl-5-diphosphomethylpyrimidine => PPi + Thiamine phosphate in the cytosol. 2-methyl-4-amino-5-hydroxymethylpyrimidine-diphosphate:4-methyl-5-(2-phosphoethyl)-thiazole 2-methyl-4-aminopyridine-5-methenyltransferase (EC 2.5.1.3), no gene assigned.
- ATP + H+ + Thiamine phosphate => ADP + TPP in the cytosol. ATP:thiamin-phosphate phosphotransferase (EC 2.7.4.16), no gene assigned.